One subsystem of Homo sapiens (carrascomj/notebooks), a genome-scale metabolic model of Homo sapiens: 5 reactions and 2 genes.

1. Carnitine O-palmitoyltransferase
   L-Carnitine + Linoleic coenzyme A => Coenzyme A + Linoleyl carnitine  (cytosol)
   Genes: CPT1A

2. Carnitine O-palmitoyltransferase, EC 2.3.1.21
   L-Carnitine + Palmitoyl-CoA (n-C16:0CoA) => Coenzyme A + L-Palmitoylcarnitine  (cytosol)
   Genes: CPT1A

3. C160 reverse, EC 2.3.1.21
   Coenzyme A + L-Palmitoylcarnitine => L-Carnitine + Palmitoyl-CoA (n-C16:0CoA)  (cytosol)
   Genes: CPT2

4. Carnitine octadecenoyl transferase
   L-Carnitine + Octadecenoyl-CoA (n-C18:1CoA) => Coenzyme A + Octadecenoyl carnitine  (cytosol)
   Genes: CPT1A

5. Carnitine octadecenoyl transferase
   Coenzyme A + Octadecenoyl carnitine => L-Carnitine + Octadecenoyl-CoA (n-C18:1CoA)  (cytosol)
   Genes: CPT2

Subsystem: Carnitine shuttle